Alanine, aspartate and glutamate metabolism in Isoptericola variabilis (strain 225)
Subsystem of Path2Models BMID000000141307, a genome-scale metabolic model of Isoptericola variabilis (strain 225). It holds 31 reactions and 50 genes.
The model assigns no subsystems; reactions are grouped by the KEGG pathway of their KEGG reaction, so a group may be only a fragment of its pathway. Arrows are two-way because the pipeline did not curate directions.

1. 5-phosphoribosylamine:diphosphate phospho-alpha-D-ribosyltransferase (glutamate-amidating), EC 2.4.2.14
   H2O + L-glutamine zwitterion + 5-phosphoribosyl diphosphate ⇌ diphosphate(3-) + 5-phosphonato-D-ribosylaminium(1-) + L-glutamate  (intracellular)
   Genes: Isova_0348 or MetaCyc_GI39_351_MONOMER
   KEGG R01072

2. hydrogen-carbonate:L-glutamine amido-ligase (ADP-forming, carbamate-phosphorylating), EC 6.3.5.5
   H2O + 2 ATP + L-glutamine zwitterion + bicarbonate ⇌ 2 H(+) + carbamoyl phosphate(2-) + 2 ADP + L-glutamate + phosphate  (intracellular)
   Genes: Isova_1605 or Isova_1606 or MetaCyc_GI39_995_MONOMER or MetaCyc_GI39_1633_MONOMER
   KEGG R00575

3. carbamoyl-phosphate:L-aspartate carbamoyltransferase, EC 2.1.3.2
   H(+) + N-carbamoyl-L-aspartate(2-) + phosphate ⇌ carbamoyl phosphate(2-) + L-aspartate(1-)  (intracellular)
   Genes: Isova_1609 or MetaCyc_GI39_1636_MONOMER
   KEGG R01397

4. IMP:L-aspartate ligase (GDP-forming), EC 6.3.4.4
   H(+) + IMP(2-) + L-aspartate(1-) + GTP ⇌ 2 H(+) + GDP(2-) + N(6)-(1,2-dicarboxylatoethyl)-AMP(4-) + phosphate  (intracellular)
   Genes: Isova_0313 or MetaCyc_GI39_316_MONOMER
   KEGG R01135

5. N6-(1,2-dicarboxyethyl)AMP AMP-lyase (fumarate-forming), EC 4.3.2.2
   AMP + fumarate(2-) ⇌ N(6)-(1,2-dicarboxylatoethyl)-AMP(4-)  (intracellular)
   Genes: Isova_0240 or MetaCyc_GI39_206_MONOMER or MetaCyc_GI39_242_MONOMER
   KEGG R01083

6. L-Asparagine amidohydrolase, EC 3.5.1.1, 3.5.1.38, 3.5.5.4
   NH4(+) + L-aspartate(1-) ⇌ L-asparagine zwitterion + H2O  (intracellular)
   Genes: Isova_0271 or MetaCyc_GI39_2730_MONOMER or MetaCyc_GI39_273_MONOMER
   KEGG R00485

7. L-aspartate:ammonia ligase (AMP-forming), EC 6.3.1.1, 6.3.5.4
   H(+) + diphosphate(3-) + AMP + L-asparagine zwitterion ⇌ NH4(+) + ATP + L-aspartate(1-)  (intracellular)
   Genes: Isova_0271
   KEGG R00483

8. aspartate racemase, EC 5.1.1.13
   D-aspartate(1-) ⇌ L-aspartate(1-)  (intracellular)
   Genes: Isova_1753 or MetaCyc_GI39_1786_MONOMER
   KEGG R00491

9. L-Aspartic acid:oxygen oxidoreductase (deaminating), EC 1.4.3.15, 1.4.3.16, 1.4.3.2
   H2O + dioxygen + L-aspartate(1-) ⇌ NH4(+) + hydrogen peroxide + oxaloacetate  (intracellular)
   Genes: Isova_2646
   KEGG R00357

10. L-Alanine:NAD+ oxidoreductase (deaminating), EC 1.4.1.1
   H2O + L-alanine zwitterion + NAD(+) ⇌ H(+) + NADH(2-) + NH4(+) + pyruvate  (intracellular)
   Genes: Isova_1558 or MetaCyc_GI39_1585_MONOMER
   KEGG R00396

11. Succinate-semialdehyde:NAD+ oxidoreductase, EC 1.2.1.16, 1.2.1.24
   2 H(+) + NADH(2-) + succinate(2-) ⇌ 4-oxobutanoate + H2O + NAD(+)  (intracellular)
   Genes: Isova_0723 or Isova_1232 or Isova_1932 or MetaCyc_GI39_1253_MONOMER or MetaCyc_GI39_1969_MONOMER
   KEGG R00713

12. L-glutamate:NAD+ oxidoreductase (transaminating), EC 1.4.1.14
   H(+) + NADH(2-) + 2-oxoglutarate + L-glutamine zwitterion ⇌ NAD(+) + 2 L-glutamate  (intracellular)
   Genes: Isova_1464 or Isova_1465 or Isova_2449
   KEGG R00093

13. L-Glutamate:NADP+ oxidoreductase (transaminating), EC 1.4.1.13
   H(+) + 2-oxoglutarate + L-glutamine zwitterion + NADPH ⇌ NADP(+) + 2 L-glutamate  (intracellular)
   Genes: Isova_1464 or Isova_1465 or Isova_2449 or MetaCyc_GI39_1490_MONOMER
   KEGG R00114

14. L-glutamate:NAD+ oxidoreductase (deaminating), EC 1.4.1.2, 1.4.1.3, 1.4.1.4
   H2O + NAD(+) + L-glutamate ⇌ H(+) + NADH(2-) + NH4(+) + 2-oxoglutarate  (intracellular)
   Genes: Isova_2449 or Isova_1464 or Isova_1465
   KEGG R00243

15. L-Glutamate:NADP+ oxidoreductase (deaminating), EC 1.4.1.13, 1.4.1.2, 1.4.1.3, 1.4.1.4
   H2O + NADP(+) + L-glutamate ⇌ H(+) + NH4(+) + 2-oxoglutarate + NADPH  (intracellular)
   Genes: Isova_2449 or Isova_1464 or Isova_1465 or MetaCyc_GI39_1490_MONOMER or MetaCyc_GI39_2494_MONOMER
   KEGG R00248

16. L-Alanine:2-oxoglutarate aminotransferase, EC 2.6.1.2
   pyruvate + L-glutamate ⇌ 2-oxoglutarate + L-alanine zwitterion  (intracellular)
   Genes: Isova_1558
   KEGG R00258

17. L-Aspartate:2-oxoglutarate aminotransferase, EC 2.6.1.1
   oxaloacetate + L-glutamate ⇌ 2-oxoglutarate + L-aspartate(1-)  (intracellular)
   Genes: MetaCyc_GI39_42_MONOMER
   KEGG R00355

18. 4-aminobutanoate:2-oxoglutarate aminotransferase, EC 2.6.1.19
   4-oxobutanoate + L-glutamate ⇌ 4-aminobutanoate + 2-oxoglutarate  (intracellular)
   Genes: MetaCyc_GI39_1363_MONOMER
   KEGG R01648

19. 2-oxoglutaramate amidohydrolase, EC 3.5.1.-, 3.5.1.111, 3.5.1.3, 3.5.1.36
   H2O + 2-oxoglutaramate ⇌ NH4(+) + 2-oxoglutarate  (intracellular)
   Genes: MetaCyc_GI39_2506_MONOMER
   KEGG R00269

20. L-Glutamate:ammonia ligase (ADP-forming), EC 6.3.1.2
   H(+) + L-glutamine zwitterion + ADP + phosphate ⇌ NH4(+) + ATP + L-glutamate  (intracellular)
   Genes: Isova_1863 or Isova_1867 or MetaCyc_GI39_1896_MONOMER or MetaCyc_GI39_1900_MONOMER
   KEGG R00253

21. (S)-1-pyrroline-5-carboxylate:NAD+ oxidoreductase, EC 1.5.1.-, 1.5.1.12
   2 H2O + (S)-1-pyrroline-5-carboxylate + NAD(+) ⇌ H(+) + NADH(2-) + L-glutamate  (intracellular)
   Genes: Isova_2445
   KEGG R00707

22. (S)-1-pyrroline-5-carboxylate:NADP+ oxidoreductase, EC 1.5.1.12
   2 H2O + (S)-1-pyrroline-5-carboxylate + NADP(+) ⇌ H(+) + NADPH + L-glutamate  (intracellular)
   Genes: Isova_2445
   KEGG R00708

23. L-glutamine:D-fructose-6-phosphate isomerase (deaminating), EC 2.6.1.16
   L-glutamine zwitterion + beta-D-fructofuranose 6-phosphate(2-) ⇌ 2-ammonio-2-deoxy-D-glucopyranose 6-phosphate(1-) + L-glutamate  (intracellular)
   Genes: Isova_0697 or Isova_1021 or MetaCyc_GI39_709_MONOMER
   KEGG R00768

24. L-Glutamine amidohydrolase, EC 1.4.1.13, 1.4.7.1, 3.5.1.2, 3.5.1.38, 4.3.3.6, 6.3.5.4, 6.3.5.5
   H2O + L-glutamine zwitterion ⇌ NH4(+) + L-glutamate  (intracellular)
   Genes: Isova_1863 or Isova_1867 or MetaCyc_GI39_995_MONOMER or MetaCyc_GI39_1686_MONOMER or MetaCyc_GI39_1489_MONOMER or MetaCyc_GI39_1490_MONOMER or MetaCyc_GI39_1633_MONOMER
   KEGG R00256

25. L-aspartate:L-glutamine amido-ligase (AMP-forming), EC 6.3.5.4
   H2O + ATP + L-glutamine zwitterion + L-aspartate(1-) ⇌ H(+) + diphosphate(3-) + AMP + L-asparagine zwitterion + L-glutamate  (intracellular)
   Genes: Isova_0271 or Isova_1464 or Isova_1465
   KEGG R00578

26. L-Citrulline:L-aspartate ligase (AMP-forming), EC 6.3.4.5
   H(+) + diphosphate(3-) + AMP + (N(omega)-L-arginino)succinate(1-) ⇌ L-citrulline zwitterion + ATP + L-aspartate(1-)  (intracellular)
   Genes: Isova_1345 or MetaCyc_GI39_1366_MONOMER
   KEGG R01954

27. L-alanine:oxaloacetate aminotransferase, EC 2.6.1.12
   pyruvate + L-aspartate(1-) ⇌ L-alanine zwitterion + oxaloacetate  (intracellular)
   Genes: Isova_1558
   KEGG R00400

28. L-Alanine:glyoxylate aminotransferase, EC 2.6.1.44
   pyruvate + glycine ⇌ L-alanine zwitterion + glyoxylate  (intracellular)
   Genes: Isova_1558
   KEGG R00369

29. Carbon-dioxide:ammonia ligase (ADP-forming,carbamate-phosphorylating), EC 6.3.4.16
   3 H(+) + carbamoyl phosphate(2-) + 2 ADP + phosphate ⇌ CO(2) + NH4(+) + H2O + 2 ATP  (intracellular)
   Genes: MetaCyc_GI39_1632_MONOMER
   KEGG R00149

30. Succinate-semialdehyde:NADP+ oxidoreductase, EC 1.2.1.16, 1.2.1.79
   2 H(+) + succinate(2-) + NADPH ⇌ 4-oxobutanoate + H2O + NADP(+)  (intracellular)
   Genes: Isova_0723 or Isova_1232 or Isova_1932 or MetaCyc_GI39_1969_MONOMER or MetaCyc_GI39_735_MONOMER
   KEGG R00714

31. 2-(Nomega-L-arginino)succinate arginine-lyase (fumarate-forming), EC 4.3.2.1
   L-argininium(1+) + fumarate(2-) ⇌ (N(omega)-L-arginino)succinate(1-)  (intracellular)
   Genes: Isova_1346 or MetaCyc_GI39_1367_MONOMER
   KEGG R01086

Genes: Isova_0348, MetaCyc_GI39_351_MONOMER, Isova_0240, MetaCyc_GI39_206_MONOMER, MetaCyc_GI39_242_MONOMER, Isova_0313, MetaCyc_GI39_316_MONOMER, Isova_1605, Isova_1606, MetaCyc_GI39_995_MONOMER, MetaCyc_GI39_1633_MONOMER, Isova_1609, MetaCyc_GI39_1636_MONOMER, Isova_0271, MetaCyc_GI39_2730_MONOMER, MetaCyc_GI39_273_MONOMER, Isova_1753, MetaCyc_GI39_1786_MONOMER, Isova_2646, Isova_1345, MetaCyc_GI39_1366_MONOMER, Isova_1346, MetaCyc_GI39_1367_MONOMER, Isova_1558, MetaCyc_GI39_1585_MONOMER, Isova_0723, Isova_1232, Isova_1932, MetaCyc_GI39_1253_MONOMER, MetaCyc_GI39_1969_MONOMER, MetaCyc_GI39_735_MONOMER, Isova_1464, Isova_1465, Isova_2449, MetaCyc_GI39_1490_MONOMER, MetaCyc_GI39_2494_MONOMER, Isova_1863, Isova_1867, MetaCyc_GI39_1896_MONOMER, MetaCyc_GI39_1900_MONOMER, Isova_2445, Isova_0697, Isova_1021, MetaCyc_GI39_709_MONOMER, MetaCyc_GI39_1686_MONOMER, MetaCyc_GI39_1489_MONOMER, MetaCyc_GI39_42_MONOMER, MetaCyc_GI39_1632_MONOMER, MetaCyc_GI39_1363_MONOMER, MetaCyc_GI39_2506_MONOMER